Plant polysaccharide degradation in Escherichia coli O157 H7 str EC536
Subsystem of AGORA2 Escherichia coli O157 H7 str EC536, a genome-scale metabolic model of Escherichia coli O157 H7 str EC536, version 2.01. It holds 3 reactions and 1 gene.

1. a-galactosidase (melibiose), EC 3.2.1.22
   H2O + Melibiose -> D-Galactose + D-glucose  (cytosol)
   Genes: EC536_RS0105720

2. a-galactosidase (stachyose), EC 3.2.1.22
   H2O + Stachyose <-> D-Galactose + Raffinose  (cytosol)
   Genes: EC536_RS0105720

3. Raffinose galactohydrolase, EC 3.2.1.22
   H2O + Raffinose -> D-Galactose + Sucrose  (cytosol)
   Genes: EC536_RS0105720